Exchange/demand reaction in Acinetobacter baumannii AB 2009 04 01 7
Subsystem of AGORA2 Acinetobacter baumannii AB 2009 04 01 7, a genome-scale metabolic model of Acinetobacter baumannii AB 2009 04 01 7, version 2.01. It holds 156 reactions and 105 genes.

1. Demand for ATP, Cytosolic
   ATP + H2O -> ADP + H+ + phosphate  (cytosol)
   MetaNetX MNXR892

2. DNA replication
   -> DNA replication  (cytosol)
   Genes: B759_RS0110705 and B759_RS0112195 and unknown gene and (B759_RS0115300 or B759_RS0104945) and unknown gene and B759_RS0113235 and B759_RS0118275 and B759_RS0114825 and B759_RS0116330 and B759_RS0118270 and B759_RS0111855 and B759_RS0112835 and B759_RS0118330 and B759_RS0118340 and B759_RS0100595 and unknown genes and B759_RS0110220 and unknown gene and B759_RS0110715 and B759_RS0106345 and B759_RS0113595 and B759_RS0110720

3. Protein biosynthesis
   -> Protein biosynthesis  (cytosol)
   Genes: B759_RS0108215 and B759_RS0108110 and B759_RS0102300 and B759_RS0110725 and B759_RS0108195 and B759_RS0112065 and unknown gene and B759_RS0102085 and B759_RS0102510 and B759_RS0110655 and B759_RS0108130 and B759_RS0108120 and B759_RS0110585 and B759_RS0108180 and B759_RS0108565 and B759_RS0110580 and B759_RS0102305 and B759_RS0110020 and (B759_RS0115495 or B759_RS0113490) and B759_RS0108155 and B759_RS0115150 and B759_RS0112540 and B759_RS0108150 and B759_RS0105825 and B759_RS0114435 and B759_RS0108225 and B759_RS0103345 and B759_RS0108205 and B759_RS0112595 and B759_RS0108145 and B759_RS0108190 and B759_RS0109080 and B759_RS0118440 and B759_RS0108170 and B759_RS0112505 and B759_RS0101905 and B759_RS0102525 and B759_RS0100485 and B759_RS0108235 and B759_RS0114005 and B759_RS0100470 and B759_RS0108185 and B759_RS0108220 and B759_RS0108210 and B759_RS0108200 and B759_RS0100555 and B759_RS0108175 and B759_RS0112565 and B759_RS0108240 and B759_RS0114000 and B759_RS0112070 and B759_RS0108245 and B759_RS0105820 and B759_RS0103350 and B759_RS0108160 and B759_RS0112545 and B759_RS0112570 and B759_RS0100340 and unknown gene and B759_RS0113635 and B759_RS0105830 and B759_RS0116800 and B759_RS0118250 and B759_RS0113190 and B759_RS0105340 and B759_RS0108230 and B759_RS0100935 and B759_RS0112910 and B759_RS0108125 and B759_RS0112825 and B759_RS0100490 and B759_RS0108165 and B759_RS0113185 and B759_RS0114010 and B759_RS0103355 and B759_RS0108135 and B759_RS0101340

4. RNA transcription
   -> RNA transcription  (cytosol)
   Genes: B759_RS0107890 and B759_RS0113995 and B759_RS0108115 and B759_RS0113990 and B759_RS0115970 and unknown gene and B759_RS0102515 and B759_RS0100420 and B759_RS0110730 and B759_RS0108420 and unknown gene and B759_RS0113750 and unknown gene

Boundary reactions, cytosol, leaves the system: 4-Hydroxy-benzyl alcohol; 5-deoxyribose; 5-Methylthio-D-ribose; S-Adenosyl-4-methylthio-2-oxobutanoate; Sodium; Biotin; 5-Deoxyadenosine; [ThiS protein].

Boundary reactions, extracellular space, both ways: 2-Hydroxyphenylacetate; 4-Aminobutanoate; 4-hydroxyphenylacetate; 7-Aminoclonazepam; Malonate; L-cysteate(1-); Acetate; Acetoacetate; Acetaldehyde; N-acetyl-D-glucosamine; Adenine; Adenosylcobalamin; 2-Oxoglutarate; D-alanine; L-alanine; L-alanyl-L-aspartate; L-alanyl-L-glutamine; L-alanyl-L-glutamate; L-alanylglycine; L-alanyl-L-histidine; L-alanyl-L-leucine; L-alanyl-L-threonine; Allantoin; 7-Amino Nitrozepam; Arbutin; L-arginine; L-aspartate; (R)-3-hydroxybutyrate; Butyrate; butanesulfonate; calcium(2+); Cob(I)alamin; Cob(II)alamin; Cadmium; L-cysteinylglycine; Chloramphenicol; Choline; Citrate; Chloride; Carbon dioxide; Co2+; cytosine; Cu2+; Cyanate; Clonazepam; ethanesulfonate; Ethanol; Fe2+; Fe3+; Ferrichrome; D-Fructose; Fumarate; D-Galactonate; galactitol; D-Glucosamine; glycolaldehyde; D-glucose; L-glutamate; Glycine; Glycyl-L-asparagine; Glycyl-L-aspartate; glycine betaine; Gly-Cys; Glycyl-L-glutamine; Glycyl-L-glutamate; Glycylleucine; Glycyl-L-methionine; Glycylphenylalanine; Glycylproline; Glycyl-L-tyrosine; proton; Water; Hexadecanoate (n-C16:0); hexanesulfonate; Hg2+; L-histidine; Hypoxanthine; L-isoleucine; Isethionic acid; potassium; D-lactate; L-lactate; L-leucine; L-lysine; L-malate; Maltose; D-Mannose; methanol; D-Methionine; L-methionine; L-methionyl-L-alanine; L-methionine-R-sulfoxide; L-Methionine Sulfoxide; magnesium; Mn2+; D-Mannitol; 3-(n-Morpholino)Propanesulfonic Acid; Menaquinone 8; methanesulfonate; Sodium; Nicotinate; Nitrosochloramphenicol; Ammonium; Nitrite; Nitrate; Nitrazepam, Benzalin, Neozepam; O2; octadecanoate (n-C18:0); Ornithine; oxalate(2-); phenylacetate; Lead; L-phenylalanine; Protoheme; keto-phenylpyruvate; hydrogenphosphate; Pimelate; (R)-Pantothenate; Diphosphate; L-proline; Riboflavin; Salicin; D-glucitol; D-serine; L-serine; sulfate; Spermidine; Succinate; Sucrose; sulfoacetate; Taurine; Thiamin; Trehalose; L-tryptophan; thiosulfate(2-); tetradecanoate (n-C14:0); L-tyrosine; uracil; L-valine; Xanthine; Zinc.

Boundary reactions, cytosol, both ways: Produced biomass; Sulfur; Thiocarboxy-[ThiS protein].

Genes: B759_RS0110705, B759_RS0112195, B759_RS0115300, B759_RS0104945, B759_RS0113235, B759_RS0118275, B759_RS0114825, B759_RS0116330, B759_RS0118270, B759_RS0111855, B759_RS0112835, B759_RS0118330, B759_RS0118340, B759_RS0100595, B759_RS0110220, B759_RS0110715, B759_RS0106345, B759_RS0113595, B759_RS0110720, B759_RS0108215, B759_RS0108110, B759_RS0102300, B759_RS0110725, B759_RS0108195, B759_RS0112065, B759_RS0102085, B759_RS0102510, B759_RS0110655, B759_RS0108130, B759_RS0108120, B759_RS0110585, B759_RS0108180, B759_RS0108565, B759_RS0110580, B759_RS0102305, B759_RS0110020, B759_RS0115495, B759_RS0113490, B759_RS0108155, B759_RS0115150, B759_RS0112540, B759_RS0108150, B759_RS0105825, B759_RS0114435, B759_RS0108225, B759_RS0103345, B759_RS0108205, B759_RS0112595, B759_RS0108145, B759_RS0108190, B759_RS0109080, B759_RS0118440, B759_RS0108170, B759_RS0112505, B759_RS0101905, B759_RS0102525, B759_RS0100485, B759_RS0108235, B759_RS0114005, B759_RS0100470, B759_RS0108185, B759_RS0108220, B759_RS0108210, B759_RS0108200, B759_RS0100555, B759_RS0108175, B759_RS0112565, B759_RS0108240, B759_RS0114000, B759_RS0112070, B759_RS0108245, B759_RS0105820, B759_RS0103350, B759_RS0108160, B759_RS0112545, B759_RS0112570, B759_RS0100340, B759_RS0113635, B759_RS0105830, B759_RS0116800, B759_RS0118250, B759_RS0113190, B759_RS0105340, B759_RS0108230, B759_RS0100935, B759_RS0112910, B759_RS0108125, B759_RS0112825, B759_RS0100490, B759_RS0108165, B759_RS0113185, B759_RS0114010, B759_RS0103355, B759_RS0108135, B759_RS0101340, B759_RS0107890, B759_RS0113995, B759_RS0108115, B759_RS0113990, B759_RS0115970, B759_RS0102515, B759_RS0100420, B759_RS0110730, B759_RS0108420, B759_RS0113750